Pathway: Butanoate metabolism - Salmonella enterica subsp. enterica serovar Bareilly
KEGG pathway seeb00650
Organism: Salmonella enterica subsp. enterica serovar Bareilly (Prokaryotes > Bacteria > Enterobacteria > Salmonella)
Genes are placed on KEGG's reference pathway by orthology. The organism may not use every step.
Class: Metabolism > Carbohydrate metabolism

## GABA (gamma-Aminobutyrate) shunt (module M00027, partly present)
(1) L-Glutamate => 4-Aminobutanoate. Reaction R00261. No gene is listed for this step.
(2) 4-Aminobutanoate <=> Succinate semialdehyde. 4-Aminobutanoate + 2-Oxoglutarate <=> Succinate semialdehyde + L-Glutamate (R01648, EC 2.6.1.19). Catalysed by 4-aminobutyrate aminotransferase / (S)-3-amino-2-methylpropionate transaminase / 5-aminovalerate transaminase: SEEB0189_006215.
(3) Succinate semialdehyde => Succinate. Succinate semialdehyde + NAD+ + H2O <=> Succinate + NADH + H+ (R00713, EC 1.2.1.16, 1.2.1.24). Catalysed by succinate-semialdehyde dehydrogenase / glutarate-semialdehyde dehydrogenase: gabD (SEEB0189_006220), SEEB0189_019765; succinate-semialdehyde dehydrogenase: SEEB0189_011900. Alternatively: Succinate semialdehyde + NADP+ + H2O <=> Succinate + NADPH + H+ (R00714, EC 1.2.1.16, 1.2.1.79). Catalysed by succinate-semialdehyde dehydrogenase / glutarate-semialdehyde dehydrogenase: gabD, SEEB0189_019765; succinate-semialdehyde dehydrogenase: SEEB0189_011900.

## Further reactions
Acetyl-CoA <=> Acetoacetyl-CoA. 2 Acetyl-CoA <=> CoA + Acetoacetyl-CoA (R00238, EC 2.3.1.9). Catalysed by acetyl-CoA C-acetyltransferase: SEEB0189_005025.
Acetoacetyl-CoA <=> Acetoacetate. Acetoacetyl-CoA + Acetate <=> Acetoacetate + Acetyl-CoA (R01359, EC 2.8.3.8). Catalysed by acetate CoA-transferase: SEEB0189_012750.
Succinate <=> Fumarate. Quinone + Succinate <=> Hydroquinone + Fumarate (R02164, EC 1.3.5.1). Catalysed by succinate dehydrogenase flavoprotein subunit: sdhA (SEEB0189_015680); succinate dehydrogenase iron-sulfur subunit: sdhB (SEEB0189_015675); succinate dehydrogenase cytochrome b subunit: sdhC (SEEB0189_015690); succinate dehydrogenase membrane anchor subunit: sdhD (SEEB0189_015685); succinate dehydrogenase flavoprotein subunit: SEEB0189_020655; succinate dehydrogenase iron-sulfur subunit: SEEB0189_020660; succinate dehydrogenase subunit C: SEEB0189_020665; succinate dehydrogenase subunit D: SEEB0189_020670.
Pyruvate => Acetyl-CoA. Acetyl-CoA + Formate <=> CoA + Pyruvate (R00212, EC 2.3.1.54). Catalysed by formate C-acetyltransferase: SEEB0189_003660, SEEB0189_014705.
Pyruvate => (S)-2-Acetolactate. (S)-2-Acetolactate + CO2 <=> 2 Pyruvate (R00226, EC 2.2.1.6). Catalysed by acetolactate synthase I/II/III large subunit: SEEB0189_000895, SEEB0189_018810, SEEB0189_022830; acetolactate synthase I/III small subunit: SEEB0189_000900, ilvH (SEEB0189_018805); acetolactate synthase II small subunit: ilvM (SEEB0189_022825).
Pyruvate => Acetyl-CoA. 2 Reduced ferredoxin + Acetyl-CoA + CO2 + 2 H+ <=> 2 Oxidized ferredoxin + Pyruvate + CoA (R01196, EC 1.2.7.1). Catalysed by pyruvate-ferredoxin/flavodoxin oxidoreductase: SEEB0189_011255.
Butanal => Butanoyl-CoA. Butanal + CoA + NAD+ <=> Butanoyl-CoA + NADH + H+ (R01172, EC 1.2.1.10). Catalysed by acetaldehyde dehydrogenase / alcohol dehydrogenase: SEEB0189_010755.
Butanoyl-CoA <=> Butanoic acid. Butanoyl-CoA + Acetate <=> Butanoic acid + Acetyl-CoA (R01179, EC 2.8.3.8). Catalysed by acetate CoA-transferase: SEEB0189_012750.
Crotonoyl-CoA <=> (S)-3-Hydroxybutanoyl-CoA. (S)-3-Hydroxybutanoyl-CoA <=> Crotonoyl-CoA + H2O (R03026, EC 4.2.1.17). Catalysed by 3-hydroxyacyl-CoA dehydrogenase / enoyl-CoA hydratase / 3-hydroxybutyryl-CoA epimerase: fadJ (SEEB0189_007630); 3-hydroxyacyl-CoA dehydrogenase / enoyl-CoA hydratase / 3-hydroxybutyryl-CoA epimerase / enoyl-CoA isomerase: fadB (SEEB0189_022430).
(S)-3-Hydroxybutanoyl-CoA <=> Acetoacetyl-CoA. (S)-3-Hydroxybutanoyl-CoA + NAD+ <=> Acetoacetyl-CoA + NADH + H+ (R01975, EC 1.1.1.35). Catalysed by 3-hydroxyacyl-CoA dehydrogenase / enoyl-CoA hydratase / 3-hydroxybutyryl-CoA epimerase: fadJ; 3-hydroxyacyl-CoA dehydrogenase / enoyl-CoA hydratase / 3-hydroxybutyryl-CoA epimerase / enoyl-CoA isomerase: fadB.
(S)-3-Hydroxybutanoyl-CoA <=> (R)-3-Hydroxybutanoyl-CoA (R03276, EC 5.1.2.3). Catalysed by 3-hydroxyacyl-CoA dehydrogenase / enoyl-CoA hydratase / 3-hydroxybutyryl-CoA epimerase: fadJ; 3-hydroxyacyl-CoA dehydrogenase / enoyl-CoA hydratase / 3-hydroxybutyryl-CoA epimerase / enoyl-CoA isomerase: fadB.
4-Hydroxybutanoic acid <=> Succinate semialdehyde. 4-Hydroxybutanoic acid + NAD+ <=> Succinate semialdehyde + NADH + H+ (R01644, EC 1.1.1.61). Catalysed by 4-hydroxybutyrate dehydrogenase / sulfolactaldehyde 3-reductase: SEEB0189_022240.
Glutaconyl-1-CoA => Crotonoyl-CoA. Glutaconyl-1-CoA <=> Crotonoyl-CoA + CO2 (R03028, EC 1.3.8.6, 7.2.4.5). Catalysed by carboxybiotin decarboxylase: SEEB0189_003105, SEEB0189_019115.
